The Consensus Genome-Scale Metabolic Model of Yeast (hongzhonglu/digital_cell_course), a genome-scale metabolic model of Saccharomyces cerevisiae S288C: subsystems with one or two reactions

Biotin metabolism
- H+ + L-alanine + pimeloyl-CoA → 8-amino-7-oxononanoate + CO2 + CoA in the cytoplasm. 8-amino-7-oxononanoate synthase, no gene assigned. PMID 16269718. model.S(601,77) curated (PR #222)
- 8-amino-7-oxononanoate + S-adenosyl-L-methionine ⇌ 7,8-diaminononanoate + S-adenosyl-4-methylthio-2-oxobutanoate in the cytoplasm. adenosylmethionine-8-amino-7-oxononanoate transaminase (EC 2.6.1.62), encoded by BIO3.

Glycosylphosphatidylinositol (gpi)-anchor biosynthesis
- 6-O-{alpha-D-mannosyl-(1->2)-alpha-D-mannosyl-(1->6)-2-O-[(2-aminoethyl)phosphoryl]-alpha-D-mannosyl-(1->4)-alpha-D-glucosaminyl}-O-acyl-1-phosphatidyl-1D-myo-inositol + phosphatidylethanolamine backbone ⇌ 6-[6-(2-aminoethylphosphoryl)-alpha-mannosyl-(1->6)-2-(2-aminoethylphosphoryl)-alpha-mannosyl-(1->6)-alpha-2-(2-aminoethylphosphoryl)mannosyl-(1->4)-alpha-glucosaminyl]-O-acyl-1-phosphatidyl-1D-myo-inositol + diglyceride backbone in the endoplasmic reticulum. GPI-anchor assembly, step 9 (EC 2.-.-.-), encoded by GPI11 or GPI13. PMID 10793139.

C5-branched dibasic acid metabolism
- cis-aconitate ⇌ trans-aconitate in the mitochondrion. spontaneous cis-aconitate(3-) to trans-aconitate, no gene assigned. PMID 11329290.
- cis-aconitate ⇌ trans-aconitate in the cytoplasm. spontaneous cis-aconitate(3-) to trans-aconitate, no gene assigned. PMID 11329290.

Transport [e, ce]
- zymosterol [extracellular] ⇌ zymosterol [cell envelope]. zymosterol transport, encoded by PDR11 or AUS1. PMID 12077145.

Propanoate metabolism
- dihydroxyacetone phosphate → methylglyoxal + phosphate in the cytoplasm. methylglyoxal synthase, no gene assigned.

Superoxide metabolism
- 2 H+ + 2 superoxide → hydrogen peroxide + oxygen in the mitochondrion. superoxide:superoxide oxidoreductase (EC 1.15.1.1), encoded by SOD2. added after new annotation (PR #142) | rxnDirection curated (PR #227)
- 2 H+ + 2 superoxide → hydrogen peroxide + oxygen in the cytoplasm. superoxide:superoxide oxidoreductase (EC 1.15.1.1), encoded by SOD1. added after new annotation (PR #142) | rxnDirection curated (PR #227)

Transport [m, v]
- Zn(2+) [mitochondrion] ⇌ Zn(2+) [vacuole]. Zinc transporter YKE4, encoded by ZRC1 or COT1. added after new annotation (PR #142)

Taurine and hypotaurine metabolism
- H2O + cysteamine S-phosphate → phosphate + cysteamine in the cytoplasm. alkaline phosphatase (EC 3.1.3.-), no gene assigned. added after the Biolog update (PR #149); rhea:37251;cysteamine S-phosphate_P Source
- oxygen + cysteamine → H+ + hypotaurine in the cytoplasm. Cysteamine:oxygen oxidoreductase (EC 1.13.11.19), no gene assigned. added after the Biolog update (PR #149); rhea:14409;cysteamine S-phosphate_P Source